A KEGG organism pathway
Organism: Cupriavidus malaysiensis (Prokaryotes > Bacteria > Betaproteobacteria > Cupriavidus)
Genes are placed on KEGG's reference pathway by orthology. The organism may not use every step.
Only part of this genome's gene assignments is listed here.

Reaction sequence 1
Step 1: D-Fructose 6-phosphate => D-Glucosamine 6-phosphate. L-Glutamine + D-Fructose 6-phosphate <=> L-Glutamate + D-Glucosamine 6-phosphate (R00768, EC 2.6.1.16). Catalysed by glutamine---fructose-6-phosphate transaminase (isomerizing): BKK80_03030, BKK80_25485.
Step 2: D-Glucosamine 6-phosphate => alpha-D-Glucosamine 1-phosphate. alpha-D-Glucosamine 1-phosphate <=> D-Glucosamine 6-phosphate (R02060, EC 5.4.2.10). Catalysed by phosphoglucosamine mutase: BKK80_15110.
Step 3: alpha-D-Glucosamine 1-phosphate => N-Acetyl-alpha-D-glucosamine 1-phosphate. Acetyl-CoA + alpha-D-Glucosamine 1-phosphate <=> CoA + N-Acetyl-alpha-D-glucosamine 1-phosphate (R05332, EC 2.3.1.157). Catalysed by bifunctional UDP-N-acetylglucosamine pyrophosphorylase / glucosamine-1-phosphate N-acetyltransferase: BKK80_03025.
Step 4: N-Acetyl-alpha-D-glucosamine 1-phosphate => UDP-N-acetyl-alpha-D-glucosamine. UTP + N-Acetyl-alpha-D-glucosamine 1-phosphate <=> Diphosphate + UDP-N-acetyl-alpha-D-glucosamine (R00416, EC 2.7.7.23). Catalysed by bifunctional UDP-N-acetylglucosamine pyrophosphorylase / glucosamine-1-phosphate N-acetyltransferase: BKK80_03025.
Step 5: UDP-N-acetyl-alpha-D-glucosamine => UDP-N-acetyl-3-(1-carboxyvinyl)-D-glucosamine. Phosphoenolpyruvate + UDP-N-acetyl-alpha-D-glucosamine <=> UDP-N-acetyl-3-(1-carboxyvinyl)-D-glucosamine + Orthophosphate (R00660, EC 2.5.1.7). Catalysed by UDP-N-acetylglucosamine 1-carboxyvinyltransferase: BKK80_09160, BKK80_19395.
Step 6: UDP-N-acetyl-3-(1-carboxyvinyl)-D-glucosamine => UDP-N-acetylmuramate. UDP-N-acetylmuramate + NAD+ <=> UDP-N-acetyl-3-(1-carboxyvinyl)-D-glucosamine + NADH + H+ (R03191, EC 1.3.1.98). Catalysed by UDP-N-acetylmuramate dehydrogenase: BKK80_17725. Alternatively: UDP-N-acetylmuramate + NADP+ <=> UDP-N-acetyl-3-(1-carboxyvinyl)-D-glucosamine + NADPH + H+ (R03192, EC 1.3.1.98). Catalysed by UDP-N-acetylmuramate dehydrogenase: BKK80_17725.

Reaction sequence 2
Step 1: Sedoheptulose 7-phosphate <=> D-glycero-beta-D-manno-Heptose 7-phosphate (R05645, EC 5.3.1.28). Catalysed by D-sedoheptulose 7-phosphate isomerase: BKK80_00245, BKK80_17035.
Step 2: D-glycero-beta-D-manno-Heptose 7-phosphate => D-glycero-beta-D-manno-Heptose 1,7-bisphosphate. ATP + D-glycero-beta-D-manno-Heptose 7-phosphate <=> ADP + D-glycero-beta-D-manno-Heptose 1,7-bisphosphate (R05646, EC 2.7.1.167). Catalysed by D-glycero-beta-D-manno-heptose-7-phosphate kinase: BKK80_06405.
Step 3: D-glycero-beta-D-manno-Heptose 1,7-bisphosphate => D-glycero-beta-D-manno-Heptose 1-phosphate. D-glycero-beta-D-manno-Heptose 1,7-bisphosphate + H2O <=> D-glycero-beta-D-manno-Heptose 1-phosphate + Orthophosphate (R05647, EC 3.1.3.82). Catalysed by D-glycero-D-manno-heptose 1,7-bisphosphate phosphatase: BKK80_04310, BKK80_17025, BKK80_34250.
Step 4: D-glycero-beta-D-manno-Heptose 1-phosphate => ADP-D-glycero-beta-D-manno-heptose. ATP + D-glycero-beta-D-manno-Heptose 1-phosphate <=> Diphosphate + ADP-D-glycero-beta-D-manno-heptose (R05644, EC 2.7.7.70). Catalysed by D-glycero-beta-D-manno-heptose 1-phosphate adenylyltransferase: BKK80_02405.
Step 5: ADP-D-glycero-beta-D-manno-heptose <=> ADP-L-glycero-beta-D-manno-heptose (R05176, EC 5.1.3.20). Catalysed by ADP-L-glycero-D-manno-heptose 6-epimerase: BKK80_06410.

Reaction sequence 3
Step 1: D-Fructose 6-phosphate <=> D-Mannose 6-phosphate. D-Mannose 6-phosphate <=> D-Fructose 6-phosphate (R00772, EC 5.3.1.8). Catalysed by mannose-1-phosphate guanylyltransferase / mannose-6-phosphate isomerase: BKK80_05820, BKK80_20165.
Step 2: D-Mannose 6-phosphate <=> D-Mannose 1-phosphate (R01818, EC 5.4.2.8). Catalysed by phosphomannomutase / phosphoglucomutase: BKK80_05555, BKK80_16915.
Step 3: D-Mannose 1-phosphate => GDP-mannose. GTP + D-Mannose 1-phosphate <=> Diphosphate + GDP-mannose (R00885, EC 2.7.7.13). Catalysed by mannose-1-phosphate guanylyltransferase / mannose-6-phosphate isomerase: BKK80_05820, BKK80_20165.
Step 4: GDP-mannose => GDP-4-dehydro-6-deoxy-D-mannose. GDP-mannose <=> GDP-4-dehydro-6-deoxy-D-mannose + H2O (R00888, EC 4.2.1.47). Catalysed by GDPmannose 4,6-dehydratase: BKK80_20245.
Step 5: GDP-4-dehydro-6-deoxy-D-mannose => GDP-4-amino-4,6-dideoxy-alpha-D-mannose. GDP-4-amino-4,6-dideoxy-alpha-D-mannose + 2-Oxoglutarate <=> GDP-4-dehydro-6-deoxy-D-mannose + L-Glutamate (R10460, EC 2.6.1.102). Catalysed by perosamine synthetase: BKK80_31825.

Reaction sequence 4
Step 1: D-Glucose 1-phosphate => dTDP-glucose. dTTP + D-Glucose 1-phosphate <=> Diphosphate + dTDP-glucose (R02328, EC 2.7.7.24). Catalysed by glucose-1-phosphate thymidylyltransferase: BKK80_05675, BKK80_17065.
Step 2: dTDP-glucose => dTDP-4-oxo-6-deoxy-D-glucose. dTDP-glucose <=> dTDP-4-oxo-6-deoxy-D-glucose + H2O (R06513, EC 4.2.1.46). Catalysed by dTDP-glucose 4,6-dehydratase: BKK80_05665, BKK80_17075.
Step 3: dTDP-4-oxo-6-deoxy-D-glucose <=> dTDP-4-dehydro-beta-L-rhamnose (R06514, EC 5.1.3.13). Catalysed by dTDP-4-dehydrorhamnose 3,5-epimerase: BKK80_05680, BKK80_17060, BKK80_31870.
Step 4: dTDP-4-dehydro-beta-L-rhamnose => dTDP-L-rhamnose. dTDP-L-rhamnose + NADP+ <=> dTDP-4-dehydro-beta-L-rhamnose + NADPH + H+ (R02777, EC 1.1.1.133). Catalysed by dTDP-4-dehydrorhamnose reductase: BKK80_05670, BKK80_17070.

Reaction sequence 5
Step 1: Sedoheptulose 7-phosphate <=> D-glycero-alpha-D-manno-Heptose 7-phosphate (R09769, EC 5.3.1.28). Catalysed by D-sedoheptulose 7-phosphate isomerase: BKK80_00245, BKK80_17035.
Step 2: D-glycero-alpha-D-manno-Heptose 7-phosphate => D-glycero-alpha-D-manno-Heptose 1,7-bisphosphate. D-glycero-alpha-D-manno-Heptose 7-phosphate + ATP <=> D-glycero-alpha-D-manno-Heptose 1,7-bisphosphate + ADP (R09770, EC 2.7.1.168). Catalysed by D-glycero-alpha-D-manno-heptose-7-phosphate kinase: BKK80_17040.
Step 3: D-glycero-alpha-D-manno-Heptose 1,7-bisphosphate => D-glycero-alpha-D-manno-Heptose 1-phosphate. D-glycero-alpha-D-manno-Heptose 1,7-bisphosphate + H2O <=> D-glycero-alpha-D-manno-Heptose 1-phosphate + Orthophosphate (R09771, EC 3.1.3.83). Catalysed by D-glycero-D-manno-heptose 1,7-bisphosphate phosphatase: BKK80_04310, BKK80_17025, BKK80_34250.
Step 4: D-glycero-alpha-D-manno-Heptose 1-phosphate => GDP-D-glycero-alpha-D-manno-heptose. D-glycero-alpha-D-manno-Heptose 1-phosphate + GTP <=> GDP-D-glycero-alpha-D-manno-heptose + Diphosphate (R09772, EC 2.7.7.71). Catalysed by D-glycero-alpha-D-manno-heptose 1-phosphate guanylyltransferase: BKK80_17030.

Reaction sequence 6
Step 1: UDP-N-acetyl-alpha-D-glucosamine => UDP-N-acetyl-2-amino-2-deoxy-D-glucuronate. UDP-N-acetyl-alpha-D-glucosamine + 2 NAD+ + H2O <=> UDP-N-acetyl-2-amino-2-deoxy-D-glucuronate + 2 NADH + 2 H+ (R00421, EC 1.1.1.136). Catalysed by UDP-N-acetyl-D-glucosamine/UDP-N-acetyl-D-galactosamine dehydrogenase: BKK80_05620.
Step 2: UDP-N-acetyl-2-amino-2-deoxy-D-glucuronate <=> UDP-N-acetyl-D-galactosaminuronic acid (R08706, EC 5.1.3.45). Catalysed by UDP-N-acetylglucosamine/UDP-N-acetyl-alpha-D-glucosaminouronate 4-epimerase: BKK80_05625.
Step 3: From the substrate of step 1: UDP-N-acetyl-alpha-D-glucosamine <=> UDP-N-acetyl-D-galactosamine (R00418, EC 5.1.3.7). Catalysed by UDP-N-acetylglucosamine/UDP-N-acetyl-alpha-D-glucosaminouronate 4-epimerase: BKK80_05625.
Step 4: UDP-N-acetyl-D-galactosamine => UDP-N-acetyl-D-galactosaminuronic acid. UDP-N-acetyl-D-galactosamine + 2 NAD+ + H2O <=> UDP-N-acetyl-D-galactosaminuronic acid + 2 NADH + 2 H+ (R06894, EC 1.1.1.-). Catalysed by UDP-N-acetyl-D-glucosamine/UDP-N-acetyl-D-galactosamine dehydrogenase: BKK80_05620.

Reaction sequence 7
Step 1: 1,6-Anhydro-N-acetyl-beta-muramate => N-Acetylmuramic acid 6-phosphate. ATP + 1,6-Anhydro-N-acetyl-beta-muramate + H2O <=> ADP + N-Acetylmuramic acid 6-phosphate (R12755, EC 2.7.1.170). Catalysed by anhydro-N-acetylmuramic acid kinase: BKK80_04165.
Step 2: N-Acetylmuramic acid 6-phosphate => N-Acetylmuramate. N-Acetylmuramic acid 6-phosphate + H2O <=> N-Acetylmuramate + Orthophosphate (R11785, EC 3.1.3.105). Catalysed by N-acetyl-D-muramate 6-phosphate phosphatase: BKK80_06320.
Step 3: N-Acetylmuramate => N-Acetylmuramic acid alpha-1-phosphate. N-Acetylmuramate + ATP <=> N-Acetylmuramic acid alpha-1-phosphate + ADP (R11024, EC 2.7.1.221). Catalysed by N-acetylmuramate 1-kinase: BKK80_04265.
Step 4: N-Acetylmuramic acid alpha-1-phosphate => UDP-N-acetylmuramate. N-Acetylmuramic acid alpha-1-phosphate + UTP <=> UDP-N-acetylmuramate + Diphosphate (R11025, EC 2.7.7.99). Catalysed by N-acetyl-alpha-D-muramate 1-phosphate uridylyltransferase: BKK80_04250.

Reaction sequence 8
Step 1: alpha-D-Glucose => alpha-D-Glucose 6-phosphate. ATP + alpha-D-Glucose <=> ADP + alpha-D-Glucose 6-phosphate (R01786, EC 2.7.1.2). Catalysed by glucokinase: BKK80_19990.
Step 2: alpha-D-Glucose 6-phosphate => D-Glucose 1-phosphate. D-Glucose 1-phosphate <=> alpha-D-Glucose 6-phosphate (R00959, EC 5.4.2.2). Catalysed by phosphomannomutase / phosphoglucomutase: BKK80_05555, BKK80_16915.
Step 3: D-Glucose 1-phosphate => UDP-glucose. UTP + D-Glucose 1-phosphate <=> Diphosphate + UDP-glucose (R00289, EC 2.7.7.9). Catalysed by UTP--glucose-1-phosphate uridylyltransferase: BKK80_16410.

Reaction sequence 9 (genes listed for only part of it)
Step 1: D-Glucose 1-phosphate => CDP-glucose. CTP + D-Glucose 1-phosphate <=> Diphosphate + CDP-glucose (R00956, EC 2.7.7.33). Catalysed by glucose-1-phosphate cytidylyltransferase: BKK80_31880.
Step 2: CDP-glucose => CDP-4-dehydro-6-deoxy-D-glucose. CDP-glucose <=> CDP-4-dehydro-6-deoxy-D-glucose + H2O (R02426, EC 4.2.1.45). Catalysed by CDP-glucose 4,6-dehydratase: BKK80_31875.
Step 3: CDP-4-dehydro-6-deoxy-D-glucose => CDP-4-dehydro-3,6-dideoxy-D-glucose. CDP-4-dehydro-3,6-dideoxy-D-glucose + NAD+ + H2O <=> CDP-4-dehydro-6-deoxy-D-glucose + NADH + H+ (R03391, EC 1.17.1.1). Catalysed by CDP-4-dehydro-6-deoxyglucose reductase, E3: BKK80_17535, BKK80_24340, BKK80_25025, BKK80_25615, BKK80_32530. Alternatively: CDP-4-dehydro-3,6-dideoxy-D-glucose + NADP+ + H2O <=> CDP-4-dehydro-6-deoxy-D-glucose + NADPH + H+ (R03392, EC 1.17.1.1). Catalysed by CDP-4-dehydro-6-deoxyglucose reductase, E3: BKK80_17535, BKK80_24340, BKK80_25025, BKK80_25615, BKK80_32530.
Step 4: CDP-4-dehydro-3,6-dideoxy-D-glucose => CDP-abequose. Reaction R08711.

Reaction sequence 10 (genes listed for only part of it)
Step 1: D-Ribulose 5-phosphate => D-Arabinose 5-phosphate. D-Arabinose 5-phosphate <=> D-Ribulose 5-phosphate (R01530, EC 5.3.1.13). Catalysed by arabinose-5-phosphate isomerase: BKK80_03675.
Step 2: D-Arabinose 5-phosphate => 3-Deoxy-D-manno-octulosonate 8-phosphate. 3-Deoxy-D-manno-octulosonate 8-phosphate + Orthophosphate <=> Phosphoenolpyruvate + D-Arabinose 5-phosphate + H2O (R03254, EC 2.5.1.55). Catalysed by 2-dehydro-3-deoxyphosphooctonate aldolase (KDO 8-P synthase): BKK80_08060.
Step 3: 3-Deoxy-D-manno-octulosonate 8-phosphate => 3-Deoxy-D-manno-octulosonate. Reaction R03350.
Step 4: 3-Deoxy-D-manno-octulosonate => CMP-3-deoxy-D-manno-octulosonate. CTP + 3-Deoxy-D-manno-octulosonate <=> Diphosphate + CMP-3-deoxy-D-manno-octulosonate (R03351, EC 2.7.7.38). Catalysed by 3-deoxy-manno-octulosonate cytidylyltransferase (CMP-KDO synthetase): BKK80_04990.

Reaction sequence 11 (genes listed for only part of it)
Step 1: UDP-glucose => UDP-glucuronate. UDP-glucose + H2O + 2 NAD+ <=> UDP-glucuronate + 2 NADH + 2 H+ (R00286, EC 1.1.1.22). Catalysed by UDPglucose 6-dehydrogenase: BKK80_06400.
Step 2: UDP-glucuronate => UDP-D-xylose. UDP-glucuronate <=> UDP-D-xylose + CO2 (R01384, EC 4.1.1.35). Catalysed by UDP-glucuronate decarboxylase: BKK80_34275.
Step 3: UDP-D-xylose <=> UDP-L-arabinose. Reaction R01473.

Further reactions
GDP-4-dehydro-6-deoxy-D-mannose => GDP-L-fucose. GDP-L-fucose + NADP+ <=> GDP-4-dehydro-6-deoxy-D-mannose + NADPH + H+ (R05692, EC 1.1.1.271). Catalysed by GDP-L-fucose synthase: BKK80_20240.
UDP-glucose <=> UDP-alpha-D-galactose (R00291, EC 5.1.3.2). Catalysed by UDP-glucose 4-epimerase: BKK80_21120.
alpha-D-Glucose 6-phosphate <=> D-Fructose 6-phosphate (R13199, EC 5.3.1.9). Catalysed by glucose-6-phosphate isomerase: BKK80_11645, BKK80_31090.
N-Acetyl-D-glucosamine => N-Acetyl-alpha-D-glucosamine 1-phosphate. N-Acetyl-D-glucosamine + ATP <=> N-Acetyl-alpha-D-glucosamine 1-phosphate + ADP (R08968, EC 2.7.1.162, 2.7.1.-). Catalysed by N-acetylmuramate 1-kinase: BKK80_04265.
D-Fructose => D-Fructose 6-phosphate. ATP + D-Fructose <=> ADP + D-Fructose 6-phosphate (R00760, EC 2.7.1.4). Catalysed by fructokinase: BKK80_31085.

Name of this pathway: Biosynthesis of nucleotide sugars - Cupriavidus malaysiensis
KEGG pathway cup01250
Class: Pathway map

Modules complete in this genome
ADP-LDmanHep biosynthesis, sedoheptulose-7P => ADP-LDmanHep (M00064)
UDP-Glc biosynthesis, Glc => UDP-Glc (M00549)
dTDP-L-Rha biosynthesis, Glc-1P => dTDP-L-Rha (M00793)
UDP-GlcNAc biosynthesis, prokaryotes, Fru-6P => UDP-GlcNAc (M00909)
UDP-MurNAc biosynthesis, Fru-6P => UDP-MurNAc (M00995)
GDP-L-Fuc biosynthesis, GDP-Man => GDP-L-Fuc (M01016)
GDP-DDmanHep biosynthesis, sedoheptulose-7P => GDP-DDmanHep (M01028)
UDP-GalNAcA biosynthesis, UDP-GlcNAc => UDP-GalNAcA (M01036)
GDP-D-Rha4N biosynthesis, Fru-6P => GDP-D-Rha4N (M01006)
UDP-MurNAc biosynthesis, anhMurNAc => UDP-MurNAc (M00996)
GDP-Man biosynthesis, Fru-6P => GDP-Man (M01000)
